backdoor pathway of androgen biosynthesis in Escherichia coli str. K-12 substr. MG1655
Subsystem of results_no_weight_file (opencobra/cobratoolbox), a genome-scale metabolic model of Escherichia coli str. K-12 substr. MG1655. It holds 3 reactions.
The model file names no subsystems; reactions are grouped by the subsystem or pathway that their identifiers have in BiGG, VMH, KEGG or MetaCyc, so a group may be only a fragment of its pathway.

1. 3beta-Hydroxysteroid:NADP+ oxidoreductase
   NADP+ + 5alpha-Androstan-3beta,17beta-diol <-> H+ + NADPH + 5alpha-Dihydrotestosterone  (cytosol)

2. 3beta-Hydroxysteroid:NADP+ oxidoreductase
   NADP+ + 5alpha-Androstan-3beta,17beta-diol <-> H+ + NADPH + 5alpha-Dihydrotestosterone  (extracellular space)

3. 3beta-Hydroxysteroid:NADP+ oxidoreductase
   NADP+ + 5alpha-Androstan-3beta,17beta-diol <-> H+ + NADPH + 5alpha-Dihydrotestosterone  (periplasm)